# Cardiolipin Biosynthesis CL(14:0/20:0/20:0/23:0) (SMP0275984)

Organism: Mus musculus
Category: Metabolite Pathway / Metabolic

## Summary
Cardiolipin (CL) is an important component of the inner mitochondrial membrane where it constitutes about 20% of the total lipid composition. It is essential for the optimal function of numerous enzymes that are involved in mitochondrial energy metabolism (Wikipedia). Cardiolipin biosynthesis occurs mainly in the mitochondria, but there also exists an alternative synthesis route for CDP-diacylglycerol that takes place in the endoplasmic reticulum. This second route may supplement this pathway. All membrane-localized enzymes are coloured dark green in the image. First, dihydroxyacetone phosphate (or glycerone phosphate) from glycolysis is used by the cytosolic enzyme glycerol-3-phosphate dehydrogenase [NAD(+)] to synthesize sn-glycerol 3-phosphate. Second, the mitochondrial outer membrane enzyme glycerol-3-phosphate acyltransferase esterifies an acyl-group to the sn-1 position of sn-glycerol 3-phosphate to form 1-acyl-sn-glycerol 3-phosphate (lysophosphatidic acid or LPA). Third, the enzyme 1-acyl-sn-glycerol-3-phosphate acyltransferase converts LPA into phosphatidic acid (PA or 1,2-diacyl-sn-glycerol 3-phosphate) by esterifying an acyl-group to the sn-2 position of the glycerol backbone. PA is then transferred to the inner mitochondrial membrane to continue cardiolipin synthesis. Fourth, magnesium-dependent phosphatidate cytidylyltransferase catalyzes the conversion of PA into CDP-diacylglycerol. Fifth, CDP-diacylglycerol--glycerol-3-phosphate 3-phosphatidyltransferase synthesizes phosphatidylglycerophosphate (PGP). Sixth, phosphatidylglycerophosphatase and protein-tyrosine phosphatase dephosphorylates PGP to form phosphatidylglycerol (PG). Last, cardiolipin synthase catalyzes the synthesis of cardiolipin by transferring a phosphatidyl group from a second CDP-diacylglycerol to PG. It requires a divalent metal cation cofactor.

## References
PMID 3027100, PMID 3755721, PMID 3015943, PMID 1721057, PMID 16682971, PMID 16141072